Cardiolipin Biosynthesis CL(13:0/i-20:0/i-21:0/a-25:0) (SMP0198693)

Organism: Homo sapiens
Category: Metabolite Pathway / Metabolic

Summary
Cardiolipin (CL) is an important component of the inner mitochondrial membrane where it constitutes about 20% of the total lipid composition. It is essential for the optimal function of numerous enzymes that are involved in mitochondrial energy metabolism (Wikipedia). Cardiolipin biosynthesis occurs mainly in the mitochondria, but there also exists an alternative synthesis route for CDP-diacylglycerol that takes place in the endoplasmic reticulum. This second route may supplement this pathway. All membrane-localized enzymes are coloured dark green in the image. First, dihydroxyacetone phosphate (or glycerone phosphate) from glycolysis is used by the cytosolic enzyme glycerol-3-phosphate dehydrogenase [NAD(+)] to synthesize sn-glycerol 3-phosphate. Second, the mitochondrial outer membrane enzyme glycerol-3-phosphate acyltransferase esterifies an acyl-group to the sn-1 position of sn-glycerol 3-phosphate to form 1-acyl-sn-glycerol 3-phosphate (lysophosphatidic acid or LPA). Third, the enzyme 1-acyl-sn-glycerol-3-phosphate acyltransferase converts LPA into phosphatidic acid (PA or 1,2-diacyl-sn-glycerol 3-phosphate) by esterifying an acyl-group to the sn-2 position of the glycerol backbone. PA is then transferred to the inner mitochondrial membrane to continue cardiolipin synthesis. Fourth, magnesium-dependent phosphatidate cytidylyltransferase catalyzes the conversion of PA into CDP-diacylglycerol. Fifth, CDP-diacylglycerol--glycerol-3-phosphate 3-phosphatidyltransferase synthesizes phosphatidylglycerophosphate (PGP). Sixth, phosphatidylglycerophosphatase and protein-tyrosine phosphatase dephosphorylates PGP to form phosphatidylglycerol (PG). Last, cardiolipin synthase catalyzes the synthesis of cardiolipin by transferring a phosphatidyl group from a second CDP-diacylglycerol to PG. It requires a divalent metal cation cofactor.

Reactions among these elements
1. Dihydroxyacetone phosphate + NADH => Glycerol 3-phosphate + NAD; catalysed by Glycerol-3-phosphate dehydrogenase [NAD(+)], cytoplasmic (GPD1)

Proteins
Glycerol-3-phosphate dehydrogenase [NAD(+)], cytoplasmic (GPD1, P21695); 1-Acyl-sn-glycerol-3-phosphate acyltransferase epsilon (AGPAT5, Q9NUQ2); Phosphatidate cytidylyltransferase 2 (CDS2, O95674); CDP-diacylglycerol--glycerol-3-phosphate 3-phosphatidyltransferase, mitochondrial (PGS1, Q32NB8); Phosphatidylglycerophosphatase and protein-tyrosine phosphatase 1 (PTPMT1, Q8WUK0); Cardiolipin synthase (CRLS1, Q9UJA2); Glycerol-3-phosphate acyltransferase

Genes in the diagram
GPAM

Metabolites
CDP-DG(i-21:0/a-25:0); Coenzyme A; Cytidine monophosphate; Cytidine triphosphate; Dihydroxyacetone phosphate; Glycerol 3-phosphate; Hydrogen Ion; Isoeicosanoyl-CoA; NAD; NADH; PG(16:0/16:0); Phosphate; Pyrophosphate; Tridecanoyl-CoA; Water

References
PMID 16678169, PMID 21173190, PMID 22409430, PMID 16460752, PMID 24549054, PMID 7772607, PMID 14702039, PMID 17974005